Lysine biosynthesis in Streptococcus ictaluri 707-05
Subsystem of 764299.3 (emmamglass/ProbioticsAndWomensHealth), a genome-scale metabolic model of Streptococcus ictaluri 707-05. It holds 4 reactions and 10 genes.
The model file names no subsystems; reactions are grouped by the subsystem or pathway that their identifiers have in BiGG, VMH, KEGG or MetaCyc, so a group may be only a fragment of its pathway.
The model names genes by KEGG entries, such as seq:SZO_14200. These are probably homologs, not this organism's own genes.

1. N-Succinyl-LL-2,6-diaminoheptanedioate amidohydrolase, EC 3.5.1.18
   N-Succinyl-L-2,6-diaminopimelate + H2O ⇌ LL-2,6-Diaminopimelate + Succinate  (cytosol)
   Genes: seq:SZO_14200 or stc:str1127 or sezo:SeseC_02235

2. 2-Aminoadipic Aminotransferase, EC 2.6.1.39
   L-2-Aminoadipate + 2-Oxoglutarate ⇌ 2-Oxoadipate + L-Glutamate  (cytosol)
   Genes: cfm:BJL90_18620 or psor:RSJ16_02955 or mas:Mahau_2250

3. Udp-N-Acetylmuramoyl-L-Alanyl-D-Glutamate:(L)-Meso-2,6-Diaminoheptanedioate Gamma-Ligase (Adp-Forming), EC 6.3.2.13
   meso-2,6-Diaminopimelate + ATP + UDP-N-acetylmuramoyl-L-alanyl-D-glutamate → UDP-N-acetylmuramoyl-L-alanyl-D-gamma-glutamyl-meso-2-6-diaminopimelate + ADP + Phosphate + H+  (cytosol)
   Genes: smur:BWP33_05770

4. UDP-N-acetylmuramoyl-L-alanyl-D-glutamyl-meso-2,6-diaminopimeloyl-D-alanyl-D-alanine synthetase, EC 6.3.2.10, 6.3.2.15
   Ala-Ala + UDP-N-acetylmuramoyl-L-alanyl-D-gamma-glutamyl-meso-2-6-diaminopimelate + ATP ⇌ UDP-N-acetylmuramoyl-L-alanyl-D-glutamyl-6-carboxy-L-lysyl-D-alanyl- D-alanine + ADP + Phosphate + H+  (cytosol)
   Genes: halk:CUU95_12670 or slac:SKTS_14590 or stz:SPYALAB49_001155